One subsystem of Cyanothece_SEED_model (itsamit/Synechococcus-PCC11901), a genome-scale metabolic model of an organism or community that the file does not name: 3 reactions and 2 genes.
The model file names no subsystems; reactions are grouped by the subsystem or pathway that their identifiers have in BiGG, VMH, KEGG or MetaCyc, so a group may be only a fragment of its pathway.

- L-Tryptophan + H+ => CO2 + Tryptamine in the cytosol_0. L-Tryptophan decarboxy-lyase (EC 4.1.1.105, 4.1.1.28), encoded by fig|6666666.590271.peg.2146.
- H2O + NADP + 5-(2'-Formylethyl)-4,6-dihydroxypicolinate <=> NADPH + 2 H+ + 5-(2'-Carboxyethyl)-4,6-dihydroxypicolinate in the cytosol_0. rxn03366 (EC 1.2.1.-), encoded by fig|6666666.590271.peg.2000.
- H2O + NAD + 5-(2'-Formylethyl)-4,6-dihydroxypicolinate <=> NADH + 2 H+ + 5-(2'-Carboxyethyl)-4,6-dihydroxypicolinate in the cytosol_0. rxn03365 (EC 1.2.1.-), encoded by fig|6666666.590271.peg.2000.

Genes: fig|6666666.590271.peg.2146, fig|6666666.590271.peg.2000

Subsystem: Tryptophan metabolism